ModelinRefCondition_4ahmmp (SystemsBioinformatics/cbmpy): Alternate Carbon Metabolism
Organism: an organism or community that the file does not name
19 reactions.
The model file names no subsystems; reactions are grouped by the subsystem or pathway that their identifiers have in BiGG, VMH, KEGG or MetaCyc, so a group may be only a fragment of its pathway.

1. UDPglucose--hexose-1-phosphate uridylyltransferase, EC 2.7.7.12
   alpha-D-Galactose 1-phosphate + UDPglucose <-> UDPgalactose + D-Glucose 1-phosphate  (cytosol)

2. phosphoglucomutase, EC 5.4.2.2, 5.4.2.5, 5.4.2.8
   D-Glucose 1-phosphate <-> D-Glucose 6-phosphate  (cytosol)

3. UDPglucose 4-epimerase, EC 5.1.3.2
   UDPglucose <-> UDPgalactose  (cytosol)

4. lacaldehyde reductase (S-propane-1,2-diol forming), EC 1.1.1.77
   H+ + Nicotinamide adenine dinucleotide - reduced + L-Lactaldehyde <-> Nicotinamide adenine dinucleotide + (S)-Propane-1,2-diol  (cytosol)

5. D-fructokinase // D-fructose(D-mannose)kinase // fructokinase // fructokinase (phosphorylating), EC 2.7.1.1, 2.7.1.4
   ATP + D-Fructose -> ADP + H+ + D-Fructose 6-phosphate  (cytosol)

6. mannose-6-phosphate isomerase, EC 5.3.1.8
   D-Mannose 6-phosphate <-> D-Fructose 6-phosphate  (cytosol)

7. phosphopentomutase, EC 5.4.2, 5.4.2.2, 5.4.2.7
   alpha-D-Ribose 1-phosphate <-> alpha-D-Ribose 5-phosphate  (cytosol)

8. Phosphoglycolate phosphatase, EC 3.1.3.18
   H2O + 2-Phosphoglycolate -> Phosphate + Glycolate  (cytosol)

9. phosphomannomutase, EC 5.4.2.8
   D-Mannose 1-phosphate <-> D-Mannose 6-phosphate  (cytosol)

10. Deoxyribokinase, EC 2.7.1.15
   ATP + Deoxyribose -> ADP + H+ + 2-Deoxy-D-ribose 5-phosphate  (cytosol)

11. deoxyribose-phosphate aldolase, EC 4.1.2.4
   2-Deoxy-D-ribose 5-phosphate -> Acetaldehyde + Glyceraldehyde 3-phosphate  (cytosol)

12. alcohol dehydrogenase (glycerol), EC 1.1.1.21, 1.1.1.72
   H+ + Nicotinamide adenine dinucleotide - reduced + D-Glyceraldehyde <-> Nicotinamide adenine dinucleotide + Glycerol  (cytosol)

13. Glycerol dehydrogenase, EC 1.1.1.6
   Nicotinamide adenine dinucleotide + Glycerol -> H+ + Nicotinamide adenine dinucleotide - reduced + Dihydroxyacetone  (cytosol)

14. glycerol kinase, EC 2.7.1.30
   ATP + Glycerol -> ADP + H+ + Glycerol 3-phosphate  (cytosol)

15. glycerol-3-phosphate dehydrogenase (NAD), EC 1.1.1.94
   Nicotinamide adenine dinucleotide + Glycerol 3-phosphate <-> H+ + Nicotinamide adenine dinucleotide - reduced + Dihydroxyacetone phosphate  (cytosol)

16. Phosphofructokinase (2), EC 2.7.1.11, 2.7.1.144, 2.7.1.56
   ATP + D-Tagatose 6-phosphate -> ADP + H+ + D-Tagatose 1,6-biphosphate  (cytosol)

17. Cytidine hydrolase, EC 3.2.2.3, 3.2.2.8
   H2O + Cytidine -> Cytosine + D-Ribose  (cytosol)

18. ribokinase, EC 2.7.1.15
   ATP + D-Ribose -> ADP + H+ + alpha-D-Ribose 5-phosphate  (cytosol)

19. tartronate semialdehyde reductase, EC 1.1.1, 1.1.1.60
   H+ + Nicotinamide adenine dinucleotide - reduced + 2-Hydroxy-3-oxopropanoate <-> Nicotinamide adenine dinucleotide + (R)-Glycerate  (cytosol)